Organism: Escherichia coli
Category: Metabolic

Description:
Phospholipids are membrane components in E. coli. The major phospholipids of E. coli are phosphatidylethanolamine, phosphatidylglycerol and cardiolipin. All phospholipids contain sn-glycerol-3-phosphate esterified with fatty acids at the sn-1 and sn-2 positions. The reaction starts from a glycerone phosphate (dihydroxyacetone phosphate) produced in glycolysis. The glycerone phosphate is transformed to a sn-glycerol 3-phosphate (glycerol 3 phosphate) by NADPH driven glycerol-3-phosphate dehydrogenase. Sn-glycerol 3-phosphate is transformed to a 1-acyl-sn-glycerol 3-phosphate(1-oleyl-2-lyso-phosphatidate , 1-palmitoylglycerol 3-phosphate , 1-stearoyl-sn-glycerol 3-phosphate). This can be achieve by a sn-glycerol-3-phosphate 1-0-acyltransferase that interacts either with a long-chain acyl-CoA or with an acyl-[acp]. The 1-acyl-sn-glycerol 3-phosphate is transformed into a 1,2-diacyl-sn-glycerol 3-phosphate through a 1-acylglycerol-3-phosphate O-acyltransferase. This compound is then converted into a CPD-diacylglycerol through a CTP (phosphatidate cytididyltransferase. CPD-diacylglycerol can be transformed either to a L-1-phosphatidylserine or a L-1-phosphatidylglycerol-phosphate through a phosphatidylserine synthase or a phosphatidylglycerophosphate synthase respectively. The L-1-phosphatidylserine transforms into L-1-phosphatidylethanolamine through a phosphatidylserine decarboxylase, o the other hand L-1-phosphatidylglycerol-phosphate gets transformed into a L-1-phosphatidyl-glycerol through a phosphatidylglycerophosphatase. These 2 products combines produce a cardiolipin and a ethanolamine. The L-1 phosphatidyl-glycerol can also interact with cardiolipin synthase resulting in a glycerol and a cardiolipin.

References:
PMID 26443744

Pathway: Phospholipid Biosynthesis CL(12:0/14:1(11Z)/20:0/26:1(9Z)) (PW758028)